Cardiolipin Biosynthesis CL(20:4(5Z,8Z,11Z,14Z)/18:2(9Z,11Z)/18:1(9Z)/16:0) (SMP0323513)

Organism: Mus musculus
Category: Metabolite Pathway / Metabolic

Reactions among these elements:
1. Dihydroxyacetone phosphate + NADH => Glycerol 3-phosphate + NAD; catalyst: Glycerol-3-phosphate dehydrogenase [NAD(+)], cytoplasmic (Gpd1)
2. Arachidonyl-CoA + Glycerol 3-phosphate => Coenzyme A + LysoPA(20:4(5Z,8Z,11Z,14Z)/0:0); catalyst: Glycerol-3-phosphate acyltransferase (Gpam)

Proteins:
Glycerol-3-phosphate dehydrogenase [NAD(+)], cytoplasmic (Gpd1, P13707); Glycerol-3-phosphate dehydrogenase [NAD(+)], cytoplasmic (Gpd1, Q5DTS5); 1-Acyl-sn-glycerol-3-phosphate acyltransferase epsilon (Agpat5, Q9D1E8); 1-acyl-sn-glycerol-3-phosphate acyltransferase epsilon (Agpat5, Q8CGN6); Phosphatidate cytidylyltransferase 2 (Cds2, Q99L43); Phosphatidate cytidylyltransferase 2 (Cds2, Q6NSU1); CDP-diacylglycerol--glycerol-3-phosphate 3-phosphatidyltransferase, mitochondrial (Pgs1, Q8BHF7); CDP-diacylglycerol--glycerol-3-phosphate 3-phosphatidyltransferase, mitochondrial (Pgs1, Q8R4R7); Phosphatidylglycerophosphatase and protein-tyrosine phosphatase 1 (Ptpmt1, Q66GT5); Phosphatidylglycerophosphatase and protein-tyrosine phosphatase 1 (Ptpmt1, Q9D622); Glycerol-3-phosphate acyltransferase; Cardiolipin synthase

Genes in the diagram:
Gpam, Crls1

Metabolites:
(9Z,11Z)-Octadecadienoyl-CoA; Arachidonyl-CoA; CDP-DG(18:1(9Z)/16:0); Coenzyme A; Cytidine monophosphate; Cytidine triphosphate; Dihydroxyacetone phosphate; Glycerol 3-phosphate; Hydrogen Ion; LysoPA(20:4(5Z,8Z,11Z,14Z)/0:0); NAD; NADH; PG(16:0/16:0); Phosphate; Pyrophosphate; Water

Summary:
Cardiolipin (CL) is an important component of the inner mitochondrial membrane where it constitutes about 20% of the total lipid composition. It is essential for the optimal function of numerous enzymes that are involved in mitochondrial energy metabolism (Wikipedia). Cardiolipin biosynthesis occurs mainly in the mitochondria, but there also exists an alternative synthesis route for CDP-diacylglycerol that takes place in the endoplasmic reticulum. This second route may supplement this pathway. All membrane-localized enzymes are coloured dark green in the image. First, dihydroxyacetone phosphate (or glycerone phosphate) from glycolysis is used by the cytosolic enzyme glycerol-3-phosphate dehydrogenase [NAD(+)] to synthesize sn-glycerol 3-phosphate. Second, the mitochondrial outer membrane enzyme glycerol-3-phosphate acyltransferase esterifies an acyl-group to the sn-1 position of sn-glycerol 3-phosphate to form 1-acyl-sn-glycerol 3-phosphate (lysophosphatidic acid or LPA). Third, the enzyme 1-acyl-sn-glycerol-3-phosphate acyltransferase converts LPA into phosphatidic acid (PA or 1,2-diacyl-sn-glycerol 3-phosphate) by esterifying an acyl-group to the sn-2 position of the glycerol backbone. PA is then transferred to the inner mitochondrial membrane to continue cardiolipin synthesis. Fourth, magnesium-dependent phosphatidate cytidylyltransferase catalyzes the conversion of PA into CDP-diacylglycerol. Fifth, CDP-diacylglycerol--glycerol-3-phosphate 3-phosphatidyltransferase synthesizes phosphatidylglycerophosphate (PGP). Sixth, phosphatidylglycerophosphatase and protein-tyrosine phosphatase dephosphorylates PGP to form phosphatidylglycerol (PG). Last, cardiolipin synthase catalyzes the synthesis of cardiolipin by transferring a phosphatidyl group from a second CDP-diacylglycerol to PG. It requires a divalent metal cation cofactor.

References:
PMID 3027100, PMID 3755721, PMID 3015943, PMID 1721057, PMID 16682971, PMID 16141072